Lactobacillus plantarum strain WLPL04 (Tjmoutinho/Lactobacillus): Methane metabolism
Organism: Lactiplantibacillus plantarum
3 reactions and 6 genes.
The model file names no subsystems; reactions are grouped by the subsystem or pathway that their identifiers have in BiGG, VMH, KEGG or MetaCyc, so a group may be only a fragment of its pathway.

1. ATP:D-fructose-6-phosphate 1-phosphotransferase (rxn00545_c), EC 2.7.1.11
   ATP + D-fructose-6-phosphate ⇌ ADP + H+ + D-fructose-1,6-bisphosphate  (cytosol)
   Genes: 1590_._156_._peg_._805 or (1590_._156_._peg_._2904 or 1590_._156_._peg_._3056)

2. D-Fructose-1,6-bisphosphate 1-phosphohydrolase (rxn00549_c), EC 3.1.3.11
   H2O + D-fructose-1,6-bisphosphate → Phosphate + D-fructose-6-phosphate  (cytosol)
   Genes: 1590_._156_._peg_._1221

3. D-fructose-1,6-bisphosphate D-glyceraldehyde-3-phosphate-lyase (glycerone-phosphate-forming) (rxn00786_c), EC 4.1.2.13
   D-fructose-1,6-bisphosphate ⇌ Glycerone-phosphate + Glyceraldehyde3-phosphate  (cytosol)
   Genes: 1590_._156_._peg_._526 or 1590_._156_._peg_._3157